C5-branched dibasic acid metabolism in an organism or community that the file does not name
Subsystem of tarmodel (hongzhonglu/AlphaGEM), a genome-scale metabolic model of an organism or community that the file does not name. It holds 5 reactions and 7 genes.

1. itaconate-CoA ligase (ADP-forming), EC 6.2.1.5
   ATP + CoA + itaconate <=> ADP + itaconyl-CoA + phosphate  (mitochondrion)
   Genes: A0A1D8PTB5 and Q5A8X6
   Evidence: PMID 9874242
   KEGG R02404; MetaNetX MNXR100884

2. spontaneous cis-aconitate(3-) to trans-aconitate
   cis-aconitate <=> trans-aconitate  (mitochondrion)
   Evidence: PMID 11329290
   KEGG R02244; MetaNetX MNXR95382

3. spontaneous cis-aconitate(3-) to trans-aconitate
   cis-aconitate <=> trans-aconitate  (cytosol)
   Evidence: PMID 11329290
   KEGG R02244; MetaNetX MNXR95382

4. trans-aconitate 3-methyltransferase, EC 2.1.1.145
   S-adenosyl-L-methionine + trans-aconitate => (2E)-3-(methoxycarbonyl)pent-2-enedioic acid + S-adenosyl-L-homocysteine  (cytosol)
   Genes: A0A1D8PET9 or A0A1D8PDG0 or A0A1D8PSY8 or A0A1D8PDM3
   Evidence: PMID 15147181
   KEGG R05763; MetaNetX MNXR95383

5. 4-hydroxy-4-methyl-2-oxoglutarate pyruvate-lyase (pyruvate-forming), EC 4.1.3.17, 4.1.1.3
   4-hydroxy-4-methyl-2-oxoglutarate <=> 2 pyruvate  (cytosol)
   Genes: Q5AP69
   KEGG R00008; MetaNetX MNXR106336
   Note: added after new annotation (PR #142)

Genes: A0A1D8PTB5, Q5A8X6, A0A1D8PET9, A0A1D8PDG0, A0A1D8PSY8, A0A1D8PDM3, Q5AP69